One subsystem of PlantCoreMetabolism v1.3.0 (cropsinsilico/tissue-specific-FBA-models), a genome-scale metabolic model of an organism or community that the file does not name: 3 reactions.

reaction | equation | compartment | EC | gene rule | PMID
CATAL-RXN:Catalase | 2 HYDROGEN-PEROXIDE => OXYGEN-MOLECULE + 2 H2O | peroxisome | 1.11.1.6 | - | -
SUPEROX-DISMUT-RXN:Superoxide dismutase | 2 SUPER-OXIDE + 2 H+ => OXYGEN-MOLECULE + HYDROGEN-PEROXIDE | plastid | 1.15.1.1 | - | -
SUPEROX-DISMUT-RXN:Superoxide dismutase | 2 H+ + 2 SUPER-OXIDE => HYDROGEN-PEROXIDE + OXYGEN-MOLECULE | cytoplasm | 1.15.1.1 | - | -

Subsystem: removalofsuperoxideradicals